One subsystem of output_orthofinder_from_ec042 (PaulineGHG/aucomana), a genome-scale metabolic model of an organism or community that the file does not name: 8 reactions and 3 genes.

1. enterobactin synthetase
   ATP + 2,3-dihydroxybenzoate + H+ → (2,3-dihydroxybenzoyl)adenylate + diphosphate  (cytosol)
   Genes: (SF0508) or (SF0498)

2. enterobactin synthetase
   (2,3-dihydroxybenzoyl)adenylate + a holo-[EntB aryl-carrier protein] → a 2,3-dihydroxybenzoyl-[EntB aryl-carrier protein] + AMP + H+  (cytosol)
   Genes: (SF0508) or (SF0498)

3. enterobactin synthetase component F
   a 2,3-dihydroxybenzoyl-[EntB aryl-carrier protein] + a seryl-[EntF L-seryl-carrier protein] → a holo-[EntB aryl-carrier protein] + an N-(2,3-dihydroxybenzoyl)-seryl-[EntF L-seryl-carrier protein] + H+  (cytosol)
   Genes: SF0498

4. enterobactin synthetase component F
   3 an N-(2,3-dihydroxybenzoyl)-seryl-[EntF L-seryl-carrier protein] → enterobactin + 3 a holo-[EntF L-seryl-carrier protein]  (cytosol)
   Genes: SF0498

5. enterobactin synthetase component F
   a holo-[EntF L-seryl-carrier protein] + (L-seryl)adenylate → a seryl-[EntF L-seryl-carrier protein] + AMP + H+  (cytosol)
   Genes: SF0498

6. holo-[acyl-carrier-protein] synthase
   an apo-[EntB aryl-carrier protein] + CoA → a holo-[EntB aryl-carrier protein] + adenosine 3',5'-bisphosphate + H+  (cytosol)
   Genes: SF2625

7. enterobactin synthetase component F
   L-serine + ATP + H+ → (L-seryl)adenylate + diphosphate  (cytosol)
   Genes: SF0498

8. holo-[acyl-carrier-protein] synthase
   an apo-[EntF L-seryl-carrier protein] + CoA → a holo-[EntF L-seryl-carrier protein] + adenosine 3',5'-bisphosphate + H+  (cytosol)
   Genes: SF2625

Genes: SF0508, SF0498, SF2625

Subsystem: enterobactin biosynthesis